Terpenoid backbone biosynthesis in Lactobacillus jensenii
Subsystem of Lactobacillus jensenii strain SNUV360 (Tjmoutinho/Lactobacillus), a genome-scale metabolic model of Lactobacillus jensenii. It holds 9 reactions and 8 genes.
The model file names no subsystems; reactions are grouped by the subsystem or pathway that their identifiers have in BiGG, VMH, KEGG or MetaCyc, so a group may be only a fragment of its pathway.

- ATP + Mevalonic acid <-> ADP + H+ + 5-phosphomevalonate in the cytosol. ATP:(R)-mevalonate 5-phosphotransferase (EC 2.7.1.36), encoded by 109790__SBML_DOT!SBML_DOT__peg_._906 or 109790__SBML_DOT!SBML_DOT__peg_._1572.
- ATP + H+ + 5-phosphomevalonate <-> ADP + 5-diphosphomevalonate in the cytosol. ATP:(R)-5-phosphomevalonate phosphotransferase (EC 2.7.4.2), encoded by 109790__SBML_DOT!SBML_DOT__peg_._904.
- ATP + 5-diphosphomevalonate -> ADP + Phosphate + CO2 + Isopentenyldiphosphate in the cytosol. ATP:(R)-5-diphosphomevalonate carboxy-lyase (adding ATP; isopentenyl-diphosphate-forming) (EC 4.1.1.33), encoded by 109790__SBML_DOT!SBML_DOT__peg_._905.
- Isopentenyldiphosphate <-> DMAPP in the cytosol. Isopentenyl-diphosphate delta3-delta2-isomerase (EC 5.3.3.2), encoded by 109790__SBML_DOT!SBML_DOT__peg_._903.
- Isopentenyldiphosphate + DMAPP -> PPi + H+ + Geranyldiphosphate in the cytosol. Dimethylallyl-diphosphate:isopentenyl-diphosphate (EC 2.5.1.1), encoded by 109790__SBML_DOT!SBML_DOT__peg_._740.
- Isopentenyldiphosphate + Geranyldiphosphate -> PPi + H+ + Farnesyldiphosphate in the cytosol. Geranyl-diphosphate:isopentenyl-diphosphate geranyltrans-transferase (EC 2.5.1.10), encoded by 109790__SBML_DOT!SBML_DOT__peg_._740 or 109790__SBML_DOT!SBML_DOT__peg_._740.
- 8 Isopentenyldiphosphate + Farnesyldiphosphate <-> 8 PPi + 8 H+ + Bactoprenyl diphosphate in the cytosol. Undecaprenyl diphosphate synthase (EC 2.5.1.31), encoded by 109790__SBML_DOT!SBML_DOT__peg_._793.
- 3 Isopentenyldiphosphate + Farnesyldiphosphate -> 3 PPi + 3 H+ + all-trans-Hexaprenyl diphosphate in the cytosol. (2E,6E)-farnesyl-diphosphate:isopentenyl-diphosphate farnesyltranstransferase (adding 3 isopentenyl units) (EC 2.5.1.83), no gene assigned.
- 2 NAD + CoA + Mevalonic acid <-> 2 NADH + 2 H+ + HMG-CoA in the cytosol. (R)-Mevalonate:NAD+ oxidoreductase (CoA-acetylating) (EC 1.1.1.88), encoded by 109790__SBML_DOT!SBML_DOT__peg_._608.

Genes: 109790__SBML_DOT!SBML_DOT__peg_._903, 109790__SBML_DOT!SBML_DOT__peg_._905, 109790__SBML_DOT!SBML_DOT__peg_._906, 109790__SBML_DOT!SBML_DOT__peg_._1572, 109790__SBML_DOT!SBML_DOT__peg_._608, 109790__SBML_DOT!SBML_DOT__peg_._740, 109790__SBML_DOT!SBML_DOT__peg_._904, 109790__SBML_DOT!SBML_DOT__peg_._793